One subsystem of iECO26_1355 (pascalaldo/bigg_models_data), a genome-scale metabolic model of an organism or community that the file does not name: 8 reactions and 10 genes.

1. Isocitrate lyase, EC 4.1.3.1
   Isocitrate => Glyoxylate + Succinate  (cytosol)
   Genes: ECO26_5119

2. malate synthase, EC 2.3.3.9
   Acetyl-CoA + Glyoxylate + H2O => L-Malate + CoA + H+  (cytosol)
   Genes: ECO26_5118 or ECO26_4076

3. malic enzyme (NAD), EC 1.1.1.38, 1.1.1.39
   NAD+ + L-Malate => Pyruvate + CO2 + NADH  (cytosol)
   Genes: ECO26_2077

4. malic enzyme (NADP), EC 1.1.1.40
   NADP+ + L-Malate => Pyruvate + CO2 + NADPH  (cytosol)
   Genes: ECO26_3506

5. inorganic diphosphatase, EC 3.6.1.1
   Diphosphate + H2O => H+ + 2 Phosphate  (cytosol)
   Genes: ECO26_3813 or ECO26_5394 or ECO26_3549

6. inorganic triphosphatase, EC 3.6.1.25
   H2O + Inorganic triphosphate => Diphosphate + H+ + Phosphate  (cytosol)
   Genes: ECO26_3549 or ECO26_3813

7. phosphoenolpyruvate carboxylase, EC 4.1.1.31
   Phosphoenolpyruvate + CO2 + H2O => H+ + Phosphate + Oxaloacetate  (cytosol)
   Genes: ECO26_5073

8. phosphoenolpyruvate carboxykinase, EC 4.1.1.49
   Oxaloacetate + ATP => Phosphoenolpyruvate + ADP + CO2  (cytosol)
   Genes: ECO26_4491

Subsystem: Anaplerotic Reactions